lane122s000535_bin.1.p (franciscozorrilla/soil_auxo): Arginine and proline metabolism
Organism: an organism or community that the file does not name
23 reactions and 16 genes.
The model file names no subsystems; reactions are grouped by the subsystem or pathway that their identifiers have in BiGG, VMH, KEGG or MetaCyc, so a group may be only a fragment of its pathway.

reaction | equation | compartment | EC | gene rule | PMID
ABUTD: Aminobutyraldehyde dehydrogenase | 4-Aminobutanal + H2O + NAD+ => 4-Aminobutanoate + 2 H+ + NADH | cytosol | 1.2.1.-, 1.2.1.19, 1.2.1.3 | NODE_21_length_48299_cov_138_344780_33 | -
ABTA: 4-aminobutyrate transaminase | 4-Aminobutanoate + 2-Oxoglutarate => L-Glutamate + Succinic semialdehyde | cytosol | 2.6.1.19 | NODE_11_length_151925_cov_158_233760_97 | -
ACGS: N-acetylglutamate synthase | Acetyl-CoA + L-Glutamate => N-Acetyl-L-glutamate + CoA + H+ | cytosol | 2.3.1.1 | NODE_3_length_388158_cov_155_251432_9 | -
ACGK: Acetylglutamate kinase | N-Acetyl-L-glutamate + ATP => N-Acetyl-L-glutamyl 5-phosphate + ADP | cytosol | 2.7.2.8 | - | -
AGPR: N-acetyl-g-glutamyl-phosphate reductase | N-Acetyl-L-glutamate 5-semialdehyde + NADP+ + Phosphate <=> N-Acetyl-L-glutamyl 5-phosphate + H+ + NADPH | cytosol | 1.2.1.38 | - | -
ACOTA: Acetylornithine transaminase | N2-Acetyl-L-ornithine + 2-Oxoglutarate <=> N-Acetyl-L-glutamate 5-semialdehyde + L-Glutamate | cytosol | 2.6.1.11 | NODE_8_length_232305_cov_147_922064_53 | -
GLU5K: Glutamate 5-kinase | ATP + L-Glutamate => ADP + L-Glutamate 5-phosphate | cytosol | 2.7.2.11 | - | -
G5SD: Glutamate-5-semialdehyde dehydrogenase | L-Glutamate 5-phosphate + H+ + NADPH => L-Glutamate 5-semialdehyde + NADP+ + Phosphate | cytosol | 1.2.1.41 | NODE_8_length_232305_cov_147_922064_179 | -
SSALx: Succinate-semialdehyde dehydrogenase (NAD) | H2O + NAD+ + Succinic semialdehyde => 2 H+ + NADH + Succinate | cytosol | 1.2.1.16, 1.2.1.24 | NODE_11_length_151925_cov_158_233760_111 or NODE_18_length_72075_cov_153_444568_48 or NODE_1_length_442549_cov_146_536240_226 or NODE_4_length_322601_cov_160_998493_16 | -
SSALy: Succinate-semialdehyde dehydrogenase (NADP) | H2O + NADP+ + Succinic semialdehyde => 2 H+ + NADPH + Succinate | cytosol | 1.2.1.16, 1.2.1.79 | NODE_11_length_151925_cov_158_233760_111 or NODE_18_length_72075_cov_153_444568_48 or NODE_1_length_442549_cov_146_536240_226 | -
AMPTASEPG: Aminopeptidase (pro-gly) | H2O + L-Prolinylglycine => Glycine + L-Proline | cytosol | - | NODE_10_length_152775_cov_135_853921_64 or NODE_5_length_314516_cov_158_740885_40 | -
PROD2: Proline dehydrogenase | FAD + L-Proline => 1-Pyrroline-5-carboxylate + FADH2 + H+ | cytosol | 1.5.-.-, 1.5.99.8 | NODE_5_length_314516_cov_158_740885_154 | -
P5CD: 1-pyrroline-5-carboxylate dehydrogenase | 1-Pyrroline-5-carboxylate + 2 H2O + NAD+ => L-Glutamate + H+ + NADH | cytosol | 1.2.1.88, 1.5.1.12 | NODE_5_length_314516_cov_158_740885_154 | -
P5CR: Pyrroline-5-carboxylate reductase | 1-Pyrroline-5-carboxylate + 2 H+ + NADPH => NADP+ + L-Proline | cytosol | 1.5.1.2 | NODE_14_length_87805_cov_157_870247_57 | -
P5CRx: Pyrroline-5-carboxylate reductase(nadh) | 1-Pyrroline-5-carboxylate + 2 H+ + NADH => NAD+ + L-Proline | cytosol | 1.5.1.2, 1.5.99.8 | NODE_14_length_87805_cov_157_870247_57 | -
ARGSS: Argininosuccinate synthase | L-Aspartate + ATP + L-Citrulline => AMP + N(omega)-(L-Arginino)succinate + H+ + Diphosphate | cytosol | 6.3.4.5 | NODE_8_length_232305_cov_147_922064_76 | -
ARGSL: Argininosuccinate lyase | N(omega)-(L-Arginino)succinate <=> L-Arginine + Fumarate | cytosol | 4.3.2.1 | NODE_8_length_232305_cov_147_922064_76 | -
ARGDC: Arginine decarboxylase | L-Arginine + H+ => Agmatine + CO2 | cytosol | 4.1.1.19 | - | -
CBPS: Carbamoyl-phosphate synthase (glutamine-hydrolysing) | 2 ATP + L-Glutamine + H2O + Bicarbonate => 2 ADP + Carbamoyl phosphate + L-Glutamate + 2 H+ + Phosphate | cytosol | 6.3.5.5 | NODE_23_length_21822_cov_125_545965_8 | -
ORNDC: Ornithine Decarboxylase | H+ + Ornithine => CO2 + Putrescine | cytosol | 4.1.1.17 | NODE_9_length_171727_cov_142_625313_29 | -
HPROx: Trans-4-Hydroxy-L-proline:NAD+ 5-oxidoreductase Arginine and proline metabolism EC:1.5.1.2 | Trans 4 Hydroxy L proline + NAD+ <=> L 1 Pyrroline 3 hydroxy 5 carboxylate + 2 H+ + NADH | cytosol | 1.5.1.12, 1.5.1.2 | NODE_5_length_314516_cov_158_740885_154 | -
PHCD: L-1-pyrroline-3-hydroxy-5-carboxylate dehydrogenase | L 1 Pyrroline 3 hydroxy 5 carboxylate + 2 H2O + NAD+ => L erythro 4 Hydroxyglutamate + H+ + NADH | cytosol | 1.2.1.88, 1.5.1.12 | NODE_5_length_314516_cov_158_740885_154 | -
PY5CCR | L 1 Pyrroline 3 hydroxy 5 carboxylate + NADH + 2 H+ => Trans 4 Hydroxy L proline + NAD+ | cytosol | - | - | -

Genes: NODE_11_length_151925_cov_158_233760_97, NODE_21_length_48299_cov_138_344780_33, NODE_3_length_388158_cov_155_251432_9, NODE_8_length_232305_cov_147_922064_53, NODE_10_length_152775_cov_135_853921_64, NODE_5_length_314516_cov_158_740885_40, NODE_8_length_232305_cov_147_922064_76, NODE_23_length_21822_cov_125_545965_8, NODE_8_length_232305_cov_147_922064_179, NODE_5_length_314516_cov_158_740885_154, NODE_9_length_171727_cov_142_625313_29, NODE_14_length_87805_cov_157_870247_57, NODE_11_length_151925_cov_158_233760_111, NODE_18_length_72075_cov_153_444568_48, NODE_1_length_442549_cov_146_536240_226, NODE_4_length_322601_cov_160_998493_16